Phenylalanine metabolism - Staphylococcus aureus subsp. aureus ST228/10497 (MRSA)
KEGG pathway sauj00360
Organism: Staphylococcus aureus subsp. aureus ST228/10497 (MRSA) (Prokaryotes > Bacteria > Bacilli > Staphylococcus)
Projected from a reference pathway through KEGG orthologs, so not all of it need apply to this organism.
Class: Metabolism > Amino acid metabolism

Reactions
* Phenylpyruvate <=> L-Phenylalanine. L-Phenylalanine + 2-Oxoglutarate <=> Phenylpyruvate + L-Glutamate (R00694, EC 2.6.1.9). Catalysed by histidinol-phosphate aminotransferase: hisC2 (SAI2T2_1005630), SAI2T2_1020100.
* D-Phenylalanine <=> Phenylpyruvate. D-Phenylalanine + 2-Oxoglutarate <=> Phenylpyruvate + D-Glutamate (R01582, EC 2.6.1.21). Catalysed by D-alanine transaminase: SAI2T2_1012870.
